One subsystem of AGORA2 Streptococcus pneumoniae NP070, a genome-scale metabolic model of Streptococcus pneumoniae NP070, version 2.01: 8 reactions and 8 genes.

1. 4-hydroxy-tetrahydrodipicolinate synthase
   L-Aspartate 4-semialdehyde + Pyruvate ⇌ 4-hydroxy-tetrahydrodipicolinate + H2O + H+  (cytosol)
   Genes: 760884.3.1142.peg or 760884.3.1751.peg

2. 4-hydroxy-tetrahydrodipicolinate reductase
   4-hydroxy-tetrahydrodipicolinate + H+ + NADH ⇌ H2O + NAD+ + 2,3,4,5-Tetrahydrodipicolinate  (cytosol)
   Genes: 760884.3.1482.peg

3. L,L-diaminopimelate aminotransferase (irreversible)
   L-glutamate + H2O + H+ + 2,3,4,5-Tetrahydrodipicolinate → LL-2,6-Diaminoheptanedioate + 2-Oxoglutarate  (cytosol)
   Genes: 760884.3.2077.peg

4. Acetyl-L,L-diaminopimelate aminotransferase, EC 2.6.1.-
   2-Oxoglutarate + N6-Acetyl-LL-2,6-diaminoheptanedioate ⇌ N Acetyl L 2 amino 6 oxopimelate + L-glutamate  (cytosol)
   Genes: 760884.3.2076.peg

5. 2,3,4,5-Tetrahydrodipicolinate conversion to L-2-Amino-6-oxopimelate (spontaneous)
   H2O + H+ + 2,3,4,5-Tetrahydrodipicolinate → L-2-Amino-6-oxopimelate  (cytosol)

6. N-acetyl-L,L-diaminopimelate deacetylase irreversible
   H2O + N6-Acetyl-LL-2,6-diaminoheptanedioate → LL-2,6-Diaminoheptanedioate + Acetate  (cytosol)
   Genes: SPAR143_RS13590

7. diaminopimelate decarboxylase, EC 4.1.1.20
   meso-2,6-Diaminoheptanedioate + H+ → CO2 + L-lysine  (cytosol)
   Genes: SPAR143_RS12690

8. lysine decarboxylase, EC 4.1.1.18
   H+ + L-lysine → 1,5-Diaminopentane + CO2  (cytosol)
   Genes: SPAR143_RS07775

Genes: 760884.3.2077.peg, 760884.3.1482.peg, 760884.3.1142.peg, 760884.3.1751.peg, 760884.3.2076.peg, SPAR143_RS13590, SPAR143_RS12690, SPAR143_RS07775

Subsystem: Lysine metabolism